Metabolic pathways - Duganella dendranthematis (part 1 of 9)
KEGG pathway dug01100
Organism: Duganella dendranthematis (Prokaryotes > Bacteria > Betaproteobacteria > Duganella)
Projected from a reference pathway through KEGG orthologs, so not all of it need apply to this organism.
Class: Pathway map

[Fatty acid biosynthesis, elongation (module M00083, complete in this genome)]
(1) Acetyl-[acyl-carrier protein] + Malonyl-[acyl-carrier protein] <=> Acetoacetyl-[acp]. Acetyl-[acyl-carrier protein] + Malonyl-[acyl-carrier protein] <=> Acetoacetyl-[acp] + CO2 + Acyl-carrier protein (R04355, EC 2.3.1.179). Catalysed by 3-oxoacyl-[acyl-carrier-protein] synthase II: fabF (HH213_00375), fabF (HH213_28635).
(2) Acetoacetyl-[acp] <=> (3R)-3-Hydroxybutanoyl-[acyl-carrier protein]. (3R)-3-Hydroxybutanoyl-[acyl-carrier protein] + NADP+ <=> Acetoacetyl-[acp] + NADPH + H+ (R04533, EC 1.1.1.100). Catalysed by 3-oxoacyl-[acyl-carrier protein] reductase: fabG (HH213_00385), HH213_08160, HH213_18130, HH213_21175, HH213_22745.
(3) (3R)-3-Hydroxybutanoyl-[acyl-carrier protein] <=> But-2-enoyl-[acyl-carrier protein]. (3R)-3-Hydroxybutanoyl-[acyl-carrier protein] <=> But-2-enoyl-[acyl-carrier protein] + H2O (R04428, EC 4.2.1.59). Catalysed by 3-hydroxyacyl-[acyl-carrier-protein] dehydratase: fabZ (HH213_27320).
(4) But-2-enoyl-[acyl-carrier protein] <=> Butyryl-[acp]. Butyryl-[acp] + NAD+ <=> But-2-enoyl-[acyl-carrier protein] + NADH + H+ (R04429, EC 1.3.1.9). Catalysed by enoyl-[acyl-carrier protein] reductase I: fabI (HH213_21750), fabI (HH213_26195). Alternatively: Butyryl-[acp] + NADP+ <=> But-2-enoyl-[acyl-carrier protein] + NADPH + H+ (R04430, EC 1.3.1.10). Catalysed by enoyl-[acyl-carrier protein] reductase I: fabI.
(5) Butyryl-[acp] + Malonyl-[acyl-carrier protein] <=> 3-Oxohexanoyl-[acp]. Butyryl-[acp] + Malonyl-[acyl-carrier protein] <=> 3-Oxohexanoyl-[acp] + CO2 + Acyl-carrier protein (R04952, EC 2.3.1.179). Catalysed by 3-oxoacyl-[acyl-carrier-protein] synthase II: fabF.
(6) 3-Oxohexanoyl-[acp] <=> (3R)-3-Hydroxyhexanoyl-[acyl-carrier protein]. (3R)-3-Hydroxyhexanoyl-[acyl-carrier protein] + NADP+ <=> 3-Oxohexanoyl-[acp] + NADPH + H+ (R04953, EC 1.1.1.100). Catalysed by 3-oxoacyl-[acyl-carrier protein] reductase: fabG, HH213_08160, HH213_18130, HH213_21175, HH213_22745.
(7) (3R)-3-Hydroxyhexanoyl-[acyl-carrier protein] <=> trans-Hex-2-enoyl-[acp]. (3R)-3-Hydroxyhexanoyl-[acyl-carrier protein] <=> trans-Hex-2-enoyl-[acp] + H2O (R04954, EC 4.2.1.59). Catalysed by 3-hydroxyacyl-[acyl-carrier-protein] dehydratase: fabZ.
(8) trans-Hex-2-enoyl-[acp] <=> Hexanoyl-[acp]. Hexanoyl-[acp] + NAD+ <=> trans-Hex-2-enoyl-[acp] + NADH + H+ (R04955, EC 1.3.1.9). Catalysed by enoyl-[acyl-carrier protein] reductase I: fabI. Alternatively: Hexanoyl-[acp] + NADP+ <=> trans-Hex-2-enoyl-[acp] + NADPH + H+ (R04956, EC 1.3.1.10). Catalysed by enoyl-[acyl-carrier protein] reductase I: fabI.
(9) Hexanoyl-[acp] + Malonyl-[acyl-carrier protein] <=> 3-Oxooctanoyl-[acp]. Hexanoyl-[acp] + Malonyl-[acyl-carrier protein] <=> 3-Oxooctanoyl-[acp] + CO2 + Acyl-carrier protein (R04957, EC 2.3.1.179). Catalysed by 3-oxoacyl-[acyl-carrier-protein] synthase II: fabF.
(10) 3-Oxooctanoyl-[acp] <=> (3R)-3-Hydroxyoctanoyl-[acyl-carrier protein]. (3R)-3-Hydroxyoctanoyl-[acyl-carrier protein] + NADP+ <=> 3-Oxooctanoyl-[acp] + NADPH + H+ (R04536, EC 1.1.1.100). Catalysed by 3-oxoacyl-[acyl-carrier protein] reductase: fabG, HH213_08160, HH213_18130, HH213_21175, HH213_22745.
(11) (3R)-3-Hydroxyoctanoyl-[acyl-carrier protein] <=> trans-Oct-2-enoyl-[acp]. (3R)-3-Hydroxyoctanoyl-[acyl-carrier protein] <=> trans-Oct-2-enoyl-[acp] + H2O (R04537, EC 4.2.1.59). Catalysed by 3-hydroxyacyl-[acyl-carrier-protein] dehydratase: fabZ.
(12) trans-Oct-2-enoyl-[acp] <=> Octanoyl-[acp]. Octanoyl-[acp] + NAD+ <=> trans-Oct-2-enoyl-[acp] + NADH + H+ (R04958, EC 1.3.1.9). Catalysed by enoyl-[acyl-carrier protein] reductase I: fabI. Alternatively: Octanoyl-[acp] + NADP+ <=> trans-Oct-2-enoyl-[acp] + NADPH + H+ (R04959, EC 1.3.1.10). Catalysed by enoyl-[acyl-carrier protein] reductase I: fabI.
(13) Octanoyl-[acp] + Malonyl-[acyl-carrier protein] <=> 3-Oxodecanoyl-[acp]. Octanoyl-[acp] + Malonyl-[acyl-carrier protein] <=> 3-Oxodecanoyl-[acp] + CO2 + Acyl-carrier protein (R04960, EC 2.3.1.179). Catalysed by 3-oxoacyl-[acyl-carrier-protein] synthase II: fabF.
(14) 3-Oxodecanoyl-[acp] <=> (3R)-3-Hydroxydecanoyl-[acyl-carrier protein]. (3R)-3-Hydroxydecanoyl-[acyl-carrier protein] + NADP+ <=> 3-Oxodecanoyl-[acp] + NADPH (R04534, EC 1.1.1.100). Catalysed by 3-oxoacyl-[acyl-carrier protein] reductase: fabG, HH213_08160, HH213_18130, HH213_21175, HH213_22745.
(15) (3R)-3-Hydroxydecanoyl-[acyl-carrier protein] <=> trans-Dec-2-enoyl-[acp]. (3R)-3-Hydroxydecanoyl-[acyl-carrier protein] <=> trans-Dec-2-enoyl-[acp] + H2O (R04535, EC 4.2.1.59). Catalysed by 3-hydroxyacyl-[acyl-carrier-protein] dehydratase: fabZ.
(16) trans-Dec-2-enoyl-[acp] <=> Decanoyl-[acp]. Decanoyl-[acp] + NAD+ <=> trans-Dec-2-enoyl-[acp] + NADH + H+ (R04961, EC 1.3.1.9). Catalysed by enoyl-[acyl-carrier protein] reductase I: fabI. Alternatively: Decanoyl-[acp] + NADP+ <=> trans-Dec-2-enoyl-[acp] + NADPH + H+ (R04962, EC 1.3.1.10). Catalysed by enoyl-[acyl-carrier protein] reductase I: fabI.
(17) Decanoyl-[acp] + Malonyl-[acyl-carrier protein] <=> 3-Oxododecanoyl-[acp]. Decanoyl-[acp] + Malonyl-[acyl-carrier protein] <=> 3-Oxododecanoyl-[acp] + CO2 + Acyl-carrier protein (R04963, EC 2.3.1.179). Catalysed by 3-oxoacyl-[acyl-carrier-protein] synthase II: fabF.
(18) 3-Oxododecanoyl-[acp] <=> (3R)-3-Hydroxydodecanoyl-[acyl-carrier protein]. (3R)-3-Hydroxydodecanoyl-[acyl-carrier protein] + NADP+ <=> 3-Oxododecanoyl-[acp] + NADPH + H+ (R04964, EC 1.1.1.100). Catalysed by 3-oxoacyl-[acyl-carrier protein] reductase: fabG, HH213_08160, HH213_18130, HH213_21175, HH213_22745.
(19) (3R)-3-Hydroxydodecanoyl-[acyl-carrier protein] <=> trans-Dodec-2-enoyl-[acp]. (3R)-3-Hydroxydodecanoyl-[acyl-carrier protein] <=> trans-Dodec-2-enoyl-[acp] + H2O (R04965, EC 4.2.1.59). Catalysed by 3-hydroxyacyl-[acyl-carrier-protein] dehydratase: fabZ.
(20) trans-Dodec-2-enoyl-[acp] <=> Dodecanoyl-[acyl-carrier protein]. Dodecanoyl-[acyl-carrier protein] + NAD+ <=> trans-Dodec-2-enoyl-[acp] + NADH + H+ (R04724, EC 1.3.1.9). Catalysed by enoyl-[acyl-carrier protein] reductase I: fabI. Alternatively: Dodecanoyl-[acyl-carrier protein] + NADP+ <=> trans-Dodec-2-enoyl-[acp] + NADPH + H+ (R04725, EC 1.3.1.10). Catalysed by enoyl-[acyl-carrier protein] reductase I: fabI.
(21) Dodecanoyl-[acyl-carrier protein] + Malonyl-[acyl-carrier protein] <=> 3-Oxotetradecanoyl-[acp]. Dodecanoyl-[acyl-carrier protein] + Malonyl-[acyl-carrier protein] <=> 3-Oxotetradecanoyl-[acp] + CO2 + Acyl-carrier protein (R04726, EC 2.3.1.179). Catalysed by 3-oxoacyl-[acyl-carrier-protein] synthase II: fabF.
(22) 3-Oxotetradecanoyl-[acp] <=> (3R)-3-Hydroxytetradecanoyl-[acyl-carrier protein]. (3R)-3-Hydroxytetradecanoyl-[acyl-carrier protein] + NADP+ <=> 3-Oxotetradecanoyl-[acp] + NADPH + H+ (R04566, EC 1.1.1.100). Catalysed by 3-oxoacyl-[acyl-carrier protein] reductase: fabG, HH213_08160, HH213_18130, HH213_21175, HH213_22745.
(23) (3R)-3-Hydroxytetradecanoyl-[acyl-carrier protein] <=> trans-Tetradec-2-enoyl-[acp]. (3R)-3-Hydroxytetradecanoyl-[acyl-carrier protein] <=> trans-Tetradec-2-enoyl-[acp] + H2O (R04568, EC 4.2.1.59). Catalysed by 3-hydroxyacyl-[acyl-carrier-protein] dehydratase: fabZ.
(24) trans-Tetradec-2-enoyl-[acp] <=> Tetradecanoyl-[acp]. Tetradecanoyl-[acp] + NAD+ <=> trans-Tetradec-2-enoyl-[acp] + NADH + H+ (R04966, EC 1.3.1.9). Catalysed by enoyl-[acyl-carrier protein] reductase I: fabI. Alternatively: Tetradecanoyl-[acp] + NADP+ <=> trans-Tetradec-2-enoyl-[acp] + NADPH + H+ (R04967, EC 1.3.1.10). Catalysed by enoyl-[acyl-carrier protein] reductase I: fabI.
(25) Tetradecanoyl-[acp] + Malonyl-[acyl-carrier protein] <=> 3-Oxohexadecanoyl-[acp]. Tetradecanoyl-[acp] + Malonyl-[acyl-carrier protein] <=> 3-Oxohexadecanoyl-[acp] + CO2 + Acyl-carrier protein (R04968, EC 2.3.1.179). Catalysed by 3-oxoacyl-[acyl-carrier-protein] synthase II: fabF.
(26) 3-Oxohexadecanoyl-[acp] <=> (3R)-3-Hydroxypalmitoyl-[acyl-carrier protein]. (3R)-3-Hydroxypalmitoyl-[acyl-carrier protein] + NADP+ <=> 3-Oxohexadecanoyl-[acp] + NADPH + H+ (R04543, EC 1.1.1.100). Catalysed by 3-oxoacyl-[acyl-carrier protein] reductase: fabG, HH213_08160, HH213_18130, HH213_21175, HH213_22745.
(27) (3R)-3-Hydroxypalmitoyl-[acyl-carrier protein] <=> trans-Hexadec-2-enoyl-[acp]. (3R)-3-Hydroxypalmitoyl-[acyl-carrier protein] <=> trans-Hexadec-2-enoyl-[acp] + H2O (R04544, EC 4.2.1.59). Catalysed by 3-hydroxyacyl-[acyl-carrier-protein] dehydratase: fabZ.
(28) trans-Hexadec-2-enoyl-[acp] <=> Hexadecanoyl-[acp]. Hexadecanoyl-[acp] + NAD+ <=> trans-Hexadec-2-enoyl-[acp] + NADH + H+ (R04969, EC 1.3.1.9). Catalysed by enoyl-[acyl-carrier protein] reductase I: fabI. Alternatively: Hexadecanoyl-[acp] + NADP+ <=> trans-Hexadec-2-enoyl-[acp] + NADPH + H+ (R04970, EC 1.3.1.10). Catalysed by enoyl-[acyl-carrier protein] reductase I: fabI.

[Citrate cycle (TCA cycle, Krebs cycle) (module M00009, complete in this genome)]
(1) Acetyl-CoA + Oxaloacetate <=> Citrate. Citrate + CoA <=> Acetyl-CoA + H2O + Oxaloacetate (R00351, EC 2.3.3.1, 2.3.3.5). Catalysed by citrate synthase: gltA (HH213_02550), HH213_21830; 2-methylcitrate synthase: prpC (HH213_19650).
(2) Citrate <=> Isocitrate. Citrate <=> cis-Aconitate + H2O (R01325, EC 4.2.1.3). Catalysed by aconitate hydratase: acnA (HH213_02600); aconitate hydratase 2 / 2-methylisocitrate dehydratase: HH213_26720. Then: Isocitrate <=> cis-Aconitate + H2O (R01900, EC 4.2.1.3). Catalysed by aconitate hydratase: acnA; aconitate hydratase 2 / 2-methylisocitrate dehydratase: HH213_26720. Alternatively: Citrate <=> Isocitrate (R01324, EC 4.2.1.3). Catalysed by aconitate hydratase: acnA; aconitate hydratase 2 / 2-methylisocitrate dehydratase: HH213_26720.
(3) Isocitrate <=> 2-Oxoglutarate. Isocitrate + NADP+ <=> Oxalosuccinate + NADPH + H+ (R01899, EC 1.1.1.42). Catalysed by isocitrate dehydrogenase: icd (HH213_19570), HH213_23845. Then: Oxalosuccinate <=> 2-Oxoglutarate + CO2 (R00268, EC 1.1.1.42). Catalysed by isocitrate dehydrogenase: icd, HH213_23845. Alternatively: Isocitrate + NADP+ <=> 2-Oxoglutarate + CO2 + NADPH + H+ (R00267, EC 1.1.1.42). Catalysed by isocitrate dehydrogenase: icd, HH213_23845.
(4) 2-Oxoglutarate + Enzyme N6-(lipoyl)lysine => [Dihydrolipoyllysine-residue succinyltransferase] S-succinyldihydrolipoyllysine. 2-Oxoglutarate + Thiamin diphosphate <=> 3-Carboxy-1-hydroxypropyl-ThPP + CO2 (R00621, EC 1.2.4.2). Catalysed by 2-oxoglutarate dehydrogenase E1 component: HH213_02505. Then: 3-Carboxy-1-hydroxypropyl-ThPP + Enzyme N6-(lipoyl)lysine <=> [Dihydrolipoyllysine-residue succinyltransferase] S-succinyldihydrolipoyllysine + Thiamin diphosphate (R03316, EC 1.2.4.2). Catalysed by 2-oxoglutarate dehydrogenase E1 component: HH213_02505. Alternatively: 2-Oxoglutarate + Enzyme N6-(lipoyl)lysine <=> [Dihydrolipoyllysine-residue succinyltransferase] S-succinyldihydrolipoyllysine + CO2 (R01700, EC 1.2.4.2). Catalysed by 2-oxoglutarate dehydrogenase E1 component: HH213_02505.
(5) [Dihydrolipoyllysine-residue succinyltransferase] S-succinyldihydrolipoyllysine => Succinyl-CoA + Enzyme N6-(dihydrolipoyl)lysine. Succinyl-CoA + Enzyme N6-(dihydrolipoyl)lysine <=> CoA + [Dihydrolipoyllysine-residue succinyltransferase] S-succinyldihydrolipoyllysine (R02570, EC 2.3.1.61). Catalysed by 2-oxoglutarate dehydrogenase E2 component (dihydrolipoamide succinyltransferase): odhB (HH213_02500).
(6) Enzyme N6-(dihydrolipoyl)lysine <=> Enzyme N6-(lipoyl)lysine. Enzyme N6-(dihydrolipoyl)lysine + NAD+ <=> Enzyme N6-(lipoyl)lysine + NADH + H+ (R07618, EC 1.8.1.4). Catalysed by dihydrolipoyl dehydrogenase: lpdA (HH213_02490), lpdA (HH213_04965), HH213_10245.
(7) Succinyl-CoA <=> Succinate. ATP + Succinate + CoA <=> ADP + Orthophosphate + Succinyl-CoA (R00405, EC 6.2.1.5). Catalysed by succinyl-CoA synthetase alpha subunit: sucD (HH213_07815); succinyl-CoA synthetase beta subunit: sucC (HH213_07820). Alternatively: Succinyl-CoA + Acetate <=> Acetyl-CoA + Succinate (R10343, EC 2.8.3.18). Catalysed by succinyl-CoA:acetate CoA-transferase: HH213_02640.
(8) Succinate <=> Fumarate. Quinone + Succinate <=> Hydroquinone + Fumarate (R02164, EC 1.3.5.1). Catalysed by succinate dehydrogenase flavoprotein subunit: HH213_02565; succinate dehydrogenase iron-sulfur subunit: HH213_02560; succinate dehydrogenase cytochrome b subunit: sdhC (HH213_02575); succinate dehydrogenase membrane anchor subunit: sdhD (HH213_02570), HH213_29330.
(9) Fumarate <=> (S)-Malate. (S)-Malate <=> Fumarate + H2O (R01082, EC 4.2.1.2). Catalysed by fumarate hydratase, class I: HH213_18075; fumarate hydratase, class II: fumC (HH213_01345), fumC (HH213_18845).
(10) (S)-Malate <=> Oxaloacetate. (S)-Malate + NAD+ <=> Oxaloacetate + NADH + H+ (R00342, EC 1.1.1.37). Catalysed by malate dehydrogenase: HH213_02585. Alternatively: (S)-Malate + Quinone <=> Oxaloacetate + Hydroquinone (R00361, EC 1.1.5.4). Catalysed by malate dehydrogenase (quinone): mqo (HH213_01340), mqo (HH213_21155).

[Tetrahydrofolate biosynthesis, GTP => THF (module M00126, complete in this genome)]
(1) GTP <=> Formamidopyrimidine nucleoside triphosphate. GTP + H2O <=> Formamidopyrimidine nucleoside triphosphate (R00428, EC 3.5.4.16). Catalysed by GTP cyclohydrolase IA: folE (HH213_09635), HH213_26915.
(2) Formamidopyrimidine nucleoside triphosphate <=> 2,5-Diaminopyrimidine nucleoside triphosphate. Formamidopyrimidine nucleoside triphosphate + H2O <=> 2,5-Diaminopyrimidine nucleoside triphosphate + Formate (R05046, EC 3.5.4.16). Catalysed by GTP cyclohydrolase IA: folE, HH213_26915.
(3) 2,5-Diaminopyrimidine nucleoside triphosphate <=> 2,5-Diamino-6-(5'-triphosphoryl-3',4'-trihydroxy-2'-oxopentyl)-amino-4-oxopyrimidine (R05048, EC 3.5.4.16). Catalysed by GTP cyclohydrolase IA: folE, HH213_26915.
(4) 2,5-Diamino-6-(5'-triphosphoryl-3',4'-trihydroxy-2'-oxopentyl)-amino-4-oxopyrimidine <=> 7,8-Dihydroneopterin 3'-triphosphate. 7,8-Dihydroneopterin 3'-triphosphate + H2O <=> 2,5-Diamino-6-(5'-triphosphoryl-3',4'-trihydroxy-2'-oxopentyl)-amino-4-oxopyrimidine (R04639, EC 3.5.4.16). Catalysed by GTP cyclohydrolase IA: folE, HH213_26915.
(5) 7,8-Dihydroneopterin 3'-triphosphate <=> Dihydroneopterin phosphate. 7,8-Dihydroneopterin 3'-triphosphate + H2O <=> Dihydroneopterin phosphate + Diphosphate (R04638, EC 3.6.1.67). Catalysed by dihydroneopterin triphosphate diphosphatase: nudB (HH213_13785).
(6) Dihydroneopterin phosphate <=> 7,8-Dihydroneopterin. Reaction R04621. No gene is listed for this step.
- Alternative to steps 5-6: 7,8-Dihydroneopterin 3'-triphosphate <=> 7,8-Dihydroneopterin. 7,8-Dihydroneopterin 3'-triphosphate + 3 H2O <=> 7,8-Dihydroneopterin + 3 Orthophosphate (R04620, EC 3.1.3.1). Catalysed by alkaline phosphatase D: HH213_05650, HH213_09210, HH213_14775.
(7) 7,8-Dihydroneopterin <=> 6-(Hydroxymethyl)-7,8-dihydropterin. 7,8-Dihydroneopterin <=> Glycolaldehyde + 6-(Hydroxymethyl)-7,8-dihydropterin (R03504, EC 4.1.2.25). Catalysed by 7,8-dihydroneopterin aldolase/epimerase/oxygenase: HH213_12710.
(8) 6-(Hydroxymethyl)-7,8-dihydropterin <=> 6-Hydroxymethyl-7,8-dihydropterin diphosphate. ATP + 6-(Hydroxymethyl)-7,8-dihydropterin <=> AMP + 6-Hydroxymethyl-7,8-dihydropterin diphosphate (R03503, EC 2.7.6.3). Catalysed by 2-amino-4-hydroxy-6-hydroxymethyldihydropteridine diphosphokinase: folK (HH213_07920).
(9) From the product of step 7: 6-(Hydroxymethyl)-7,8-dihydropterin <=> Dihydropteroate. 6-(Hydroxymethyl)-7,8-dihydropterin + 4-Aminobenzoate <=> Dihydropteroate + H2O (R03066, EC 2.5.1.15). Catalysed by dihydropteroate synthase: folP (HH213_22085).
(10) From the product of step 8: 6-Hydroxymethyl-7,8-dihydropterin diphosphate <=> Dihydropteroate. 6-Hydroxymethyl-7,8-dihydropterin diphosphate + 4-Aminobenzoate <=> Diphosphate + Dihydropteroate (R03067, EC 2.5.1.15). Catalysed by dihydropteroate synthase: folP.
(11) Dihydropteroate <=> Dihydrofolate. ATP + Dihydropteroate + L-Glutamate <=> ADP + Orthophosphate + Dihydrofolate (R02237, EC 6.3.2.12, 6.3.2.17). Catalysed by dihydrofolate synthase / folylpolyglutamate synthase: folC (HH213_03165).
(12) Dihydrofolate <=> Tetrahydrofolate. Tetrahydrofolate + NAD+ <=> Dihydrofolate + NADH + H+ (R00936, EC 1.5.1.3). Catalysed by dihydrofolate reductase: HH213_24570. Alternatively: Tetrahydrofolate + NADP+ <=> Dihydrofolate + NADPH + H+ (R00939, EC 1.5.1.3). Catalysed by dihydrofolate reductase: HH213_24570.

[De novo purine biosynthesis, PRPP + glutamine => IMP (module M00048, complete in this genome)]
(1) 5-Phospho-alpha-D-ribose 1-diphosphate + L-Glutamine <=> 5-Phosphoribosylamine. 5-Phosphoribosylamine + Diphosphate + L-Glutamate <=> L-Glutamine + 5-Phospho-alpha-D-ribose 1-diphosphate + H2O (R01072, EC 2.4.2.14). Catalysed by amidophosphoribosyltransferase: purF (HH213_03150).
(2) 5-Phosphoribosylamine <=> 5'-Phosphoribosylglycinamide. ATP + 5-Phosphoribosylamine + Glycine <=> ADP + Orthophosphate + 5'-Phosphoribosylglycinamide (R04144, EC 6.3.4.13). Catalysed by phosphoribosylamine---glycine ligase: purD (HH213_05660).
(3) 5'-Phosphoribosylglycinamide <=> 5'-Phosphoribosyl-N-formylglycinamide. 10-Formyltetrahydrofolate + 5'-Phosphoribosylglycinamide <=> Tetrahydrofolate + 5'-Phosphoribosyl-N-formylglycinamide (R04325, EC 2.1.2.2). Catalysed by phosphoribosylglycinamide formyltransferase 1: HH213_04795. Alternatively: Formate + ATP + 5'-Phosphoribosylglycinamide <=> ADP + Orthophosphate + 5'-Phosphoribosyl-N-formylglycinamide (R06974, EC 6.3.1.21). Catalysed by phosphoribosylglycinamide formyltransferase 2: purT (HH213_25650).
(4) 5'-Phosphoribosyl-N-formylglycinamide <=> 2-(Formamido)-N1-(5'-phosphoribosyl)acetamidine. ATP + 5'-Phosphoribosyl-N-formylglycinamide + L-Glutamine + H2O <=> ADP + Orthophosphate + 2-(Formamido)-N1-(5'-phosphoribosyl)acetamidine + L-Glutamate (R04463, EC 6.3.5.3). Catalysed by phosphoribosylformylglycinamidine synthase: purL (HH213_25275).
(5) 2-(Formamido)-N1-(5'-phosphoribosyl)acetamidine <=> Aminoimidazole ribotide. ATP + 2-(Formamido)-N1-(5'-phosphoribosyl)acetamidine <=> ADP + Orthophosphate + Aminoimidazole ribotide (R04208, EC 6.3.3.1). Catalysed by phosphoribosylformylglycinamidine cyclo-ligase: purM (HH213_07895).
(6) Aminoimidazole ribotide <=> 5-Carboxyamino-1-(5-phospho-D-ribosyl)imidazole. ATP + Aminoimidazole ribotide + HCO3- <=> ADP + Orthophosphate + 5-Carboxyamino-1-(5-phospho-D-ribosyl)imidazole (R07404, EC 6.3.4.18). Catalysed by 5-(carboxyamino)imidazole ribonucleotide synthase: HH213_07720.
(7) 5-Carboxyamino-1-(5-phospho-D-ribosyl)imidazole <=> 1-(5-Phospho-D-ribosyl)-5-amino-4-imidazolecarboxylate (R07405, EC 5.4.99.18). Catalysed by 5-(carboxyamino)imidazole ribonucleotide mutase: purE (HH213_07725).
(8) 1-(5-Phospho-D-ribosyl)-5-amino-4-imidazolecarboxylate <=> 1-(5'-Phosphoribosyl)-5-amino-4-(N-succinocarboxamide)-imidazole. ATP + 1-(5-Phospho-D-ribosyl)-5-amino-4-imidazolecarboxylate + L-Aspartate <=> ADP + Orthophosphate + 1-(5'-Phosphoribosyl)-5-amino-4-(N-succinocarboxamide)-imidazole (R04591, EC 6.3.2.6). Catalysed by phosphoribosylaminoimidazole-succinocarboxamide synthase: HH213_07730.
(9) 1-(5'-Phosphoribosyl)-5-amino-4-(N-succinocarboxamide)-imidazole <=> 1-(5'-Phosphoribosyl)-5-amino-4-imidazolecarboxamide. 1-(5'-Phosphoribosyl)-5-amino-4-(N-succinocarboxamide)-imidazole <=> Fumarate + 1-(5'-Phosphoribosyl)-5-amino-4-imidazolecarboxamide (R04559, EC 4.3.2.2). Catalysed by adenylosuccinate lyase: purB (HH213_08925).
(10) 1-(5'-Phosphoribosyl)-5-amino-4-imidazolecarboxamide <=> 1-(5'-Phosphoribosyl)-5-formamido-4-imidazolecarboxamide. 10-Formyltetrahydrofolate + 1-(5'-Phosphoribosyl)-5-amino-4-imidazolecarboxamide <=> Tetrahydrofolate + 1-(5'-Phosphoribosyl)-5-formamido-4-imidazolecarboxamide (R04560, EC 2.1.2.3). Catalysed by phosphoribosylaminoimidazolecarboxamide formyltransferase / IMP cyclohydrolase: purH (HH213_15660).
(11) 1-(5'-Phosphoribosyl)-5-formamido-4-imidazolecarboxamide <=> IMP. IMP + H2O <=> 1-(5'-Phosphoribosyl)-5-formamido-4-imidazolecarboxamide (R01127, EC 3.5.4.10). Catalysed by phosphoribosylaminoimidazolecarboxamide formyltransferase / IMP cyclohydrolase: purH.

[Pentose phosphate pathway (Pentose phosphate cycle) (module M00004, complete in this genome)]
(1) beta-D-Glucose 6-phosphate <=> D-Glucono-1,5-lactone 6-phosphate. beta-D-Glucose 6-phosphate + NADP+ <=> D-Glucono-1,5-lactone 6-phosphate + NADPH + H+ (R02736, EC 1.1.1.363, 1.1.1.49). Catalysed by glucose-6-phosphate 1-dehydrogenase: zwf (HH213_04010). Alternatively: beta-D-Glucose 6-phosphate + NAD+ <=> D-Glucono-1,5-lactone 6-phosphate + NADH + H+ (R10907, EC 1.1.1.363). Catalysed by glucose-6-phosphate 1-dehydrogenase: zwf.
(2) D-Glucono-1,5-lactone 6-phosphate <=> 6-Phospho-D-gluconate. D-Glucono-1,5-lactone 6-phosphate + H2O <=> 6-Phospho-D-gluconate (R02035, EC 3.1.1.31). Catalysed by 6-phosphogluconolactonase: HH213_15535.
(3) 6-Phospho-D-gluconate <=> D-Ribulose 5-phosphate. 6-Phospho-D-gluconate + NADP+ <=> D-Ribulose 5-phosphate + CO2 + NADPH + H+ (R01528, EC 1.1.1.44). Catalysed by 6-phosphogluconate dehydrogenase: gnd (HH213_07945). Alternatively: 6-Phospho-D-gluconate + NAD+ <=> D-Ribulose 5-phosphate + CO2 + NADH + H+ (R10221, EC 1.1.1.343). Catalysed by 6-phosphogluconate dehydrogenase: gnd.
(4) D-Ribulose 5-phosphate <=> D-Xylulose 5-phosphate (R01529, EC 5.1.3.1). Catalysed by ribulose-phosphate 3-epimerase: rpe (HH213_14655).
(5) From the product of step 3: D-Ribulose 5-phosphate <=> D-Ribose 5-phosphate. D-Ribose 5-phosphate <=> D-Ribulose 5-phosphate (R01056, EC 5.3.1.6). Catalysed by ribose 5-phosphate isomerase A: rpiA (HH213_03880).
(6) D-Ribose 5-phosphate + D-Xylulose 5-phosphate <=> Sedoheptulose 7-phosphate + D-Glyceraldehyde 3-phosphate. Sedoheptulose 7-phosphate + D-Glyceraldehyde 3-phosphate <=> D-Ribose 5-phosphate + D-Xylulose 5-phosphate (R01641, EC 2.2.1.1). Catalysed by transketolase: tkt (HH213_07930), tkt (HH213_17590).
(7) Sedoheptulose 7-phosphate + D-Glyceraldehyde 3-phosphate <=> D-Erythrose 4-phosphate + D-Fructose 6-phosphate (R08575, EC 2.2.1.2). Catalysed by transaldolase: tal (HH213_04035), tal (HH213_07935).
(8) D-Erythrose 4-phosphate + D-Xylulose 5-phosphate <=> D-Fructose 6-phosphate + D-Glyceraldehyde 3-phosphate. D-Fructose 6-phosphate + D-Glyceraldehyde 3-phosphate <=> D-Erythrose 4-phosphate + D-Xylulose 5-phosphate (R01067, EC 2.2.1.1). Catalysed by transketolase: tkt.
(9) D-Fructose 6-phosphate <=> alpha-D-Glucose 6-phosphate. alpha-D-Glucose 6-phosphate <=> D-Fructose 6-phosphate (R13199, EC 5.3.1.9). Catalysed by glucose-6-phosphate isomerase: pgi (HH213_03945).
(10) alpha-D-Glucose 6-phosphate <=> beta-D-Glucose 6-phosphate (R02739, EC 5.1.3.15, 5.3.1.9). Catalysed by glucose-6-phosphate 1-epimerase: HH213_06300; glucose-6-phosphate isomerase: pgi.

[Heme biosynthesis, plants and bacteria, glutamate => heme (module M00121, complete in this genome)]
(1) L-Glutamate <=> L-Glutamyl-tRNA(Glu). tRNA(Glu) + L-Glutamate + ATP <=> L-Glutamyl-tRNA(Glu) + Diphosphate + AMP (R05578, EC 6.1.1.17). Catalysed by glutamyl-tRNA synthetase: HH213_00730.
(2) L-Glutamyl-tRNA(Glu) <=> (S)-4-Amino-5-oxopentanoate. L-Glutamyl-tRNA(Glu) + NADPH + H+ <=> (S)-4-Amino-5-oxopentanoate + tRNA(Glu) + NADP+ (R04109, EC 1.2.1.70). Catalysed by glutamyl-tRNA reductase: HH213_11810.
(3) (S)-4-Amino-5-oxopentanoate <=> 5-Aminolevulinate. 5-Aminolevulinate <=> (S)-4-Amino-5-oxopentanoate (R02272, EC 5.4.3.8). Catalysed by glutamate-1-semialdehyde 2,1-aminomutase: hemL (HH213_06630).
(4) 5-Aminolevulinate <=> Porphobilinogen. 2 5-Aminolevulinate <=> Porphobilinogen + 2 H2O (R00036, EC 4.2.1.24). Catalysed by porphobilinogen synthase: hemB (HH213_13375).
(5) Porphobilinogen <=> Hydroxymethylbilane. 4 Porphobilinogen + H2O <=> Hydroxymethylbilane + 4 Ammonia (R00084, EC 2.5.1.61). Catalysed by hydroxymethylbilane synthase: hemC (HH213_00025), hemC (HH213_21100).
(6) Hydroxymethylbilane <=> Uroporphyrinogen III. Hydroxymethylbilane <=> Uroporphyrinogen III + H2O (R03165, EC 4.2.1.75). Catalysed by uroporphyrinogen-III synthase: HH213_21105.
(7) Uroporphyrinogen III <=> Coproporphyrinogen III. Uroporphyrinogen III <=> Coproporphyrinogen III + 4 CO2 (R03197, EC 4.1.1.37). Catalysed by uroporphyrinogen decarboxylase: HH213_10260.
(8) Coproporphyrinogen III <=> Protoporphyrinogen IX. Coproporphyrinogen III + Oxygen <=> Protoporphyrinogen IX + 2 CO2 + 2 H2O (R03220, EC 1.3.3.3). Catalysed by coproporphyrinogen III oxidase: hemF (HH213_05665). Alternatively: Coproporphyrinogen III + 2 S-Adenosyl-L-methionine <=> Protoporphyrinogen IX + 2 CO2 + 2 L-Methionine + 2 5'-Deoxyadenosine (R06895, EC 1.3.98.3). Catalysed by oxygen-independent coproporphyrinogen III oxidase: hemN (HH213_10845).
(9) Protoporphyrinogen IX <=> Protoporphyrin. Protoporphyrinogen IX + 3 Acceptor <=> Protoporphyrin + 3 Reduced acceptor (R12605, EC 1.3.99.-). Catalysed by protoporphyrinogen IX oxidase: HH213_08695.
(10) Protoporphyrin <=> Heme. Protoporphyrin + Fe2+ <=> Heme + 2 H+ (R00310, EC 4.98.1.1). Catalysed by protoporphyrin/coproporphyrin ferrochelatase: HH213_08110.

[Histidine biosynthesis, PRPP => histidine (module M00026, complete in this genome)]
(1) 5-Phospho-alpha-D-ribose 1-diphosphate <=> 1-(5-Phospho-D-ribosyl)-ATP. 1-(5-Phospho-D-ribosyl)-ATP + Diphosphate <=> ATP + 5-Phospho-alpha-D-ribose 1-diphosphate (R01071, EC 2.4.2.17). Catalysed by ATP phosphoribosyltransferase: HH213_10350; ATP phosphoribosyltransferase regulatory subunit: HH213_02335.
(2) 1-(5-Phospho-D-ribosyl)-ATP <=> Phosphoribosyl-AMP. 1-(5-Phospho-D-ribosyl)-ATP + H2O <=> Phosphoribosyl-AMP + Diphosphate (R04035, EC 3.6.1.31). Catalysed by phosphoribosyl-ATP pyrophosphohydrolase: HH213_10305.
(3) Phosphoribosyl-AMP <=> 5-(5-Phospho-D-ribosylaminoformimino)-1-(5-phosphoribosyl)-imidazole-4-carboxamide. Phosphoribosyl-AMP + H2O <=> 5-(5-Phospho-D-ribosylaminoformimino)-1-(5-phosphoribosyl)-imidazole-4-carboxamide (R04037, EC 3.5.4.19). Catalysed by phosphoribosyl-AMP cyclohydrolase: hisI (HH213_10310).
(4) 5-(5-Phospho-D-ribosylaminoformimino)-1-(5-phosphoribosyl)-imidazole-4-carboxamide <=> N-(5'-Phospho-D-1'-ribulosylformimino)-5-amino-1-(5''-phospho-D-ribosyl)-4-imidazolecarboxamide (R04640, EC 5.3.1.16). Catalysed by phosphoribosylformimino-5-aminoimidazole carboxamide ribotide isomerase: hisA (HH213_10320).
(5) N-(5'-Phospho-D-1'-ribulosylformimino)-5-amino-1-(5''-phospho-D-ribosyl)-4-imidazolecarboxamide <=> D-erythro-1-(Imidazol-4-yl)glycerol 3-phosphate. N-(5'-Phospho-D-1'-ribulosylformimino)-5-amino-1-(5''-phospho-D-ribosyl)-4-imidazolecarboxamide + L-Glutamine <=> D-erythro-1-(Imidazol-4-yl)glycerol 3-phosphate + 1-(5'-Phosphoribosyl)-5-amino-4-imidazolecarboxamide + L-Glutamate (R04558, EC 4.3.2.10). Catalysed by imidazole glycerol-phosphate synthase subunit HisF: hisF (HH213_10315); imidazole glycerol-phosphate synthase subunit HisH: hisH (HH213_10325).
(6) D-erythro-1-(Imidazol-4-yl)glycerol 3-phosphate <=> 3-(Imidazol-4-yl)-2-oxopropyl phosphate. D-erythro-1-(Imidazol-4-yl)glycerol 3-phosphate <=> 3-(Imidazol-4-yl)-2-oxopropyl phosphate + H2O (R03457, EC 4.2.1.19). Catalysed by imidazoleglycerol-phosphate dehydratase: hisB (HH213_10330).
(7) 3-(Imidazol-4-yl)-2-oxopropyl phosphate <=> L-Histidinol phosphate. L-Histidinol phosphate + 2-Oxoglutarate <=> 3-(Imidazol-4-yl)-2-oxopropyl phosphate + L-Glutamate (R03243, EC 2.6.1.9). Catalysed by histidinol-phosphate aminotransferase: HH213_10335, HH213_19015, HH213_24250.
(8) L-Histidinol phosphate <=> L-Histidinol. L-Histidinol phosphate + H2O <=> L-Histidinol + Orthophosphate (R03013, EC 3.1.3.15). Catalysed by histidinol-phosphatase: HH213_07910.
(9) L-Histidinol <=> L-Histidinal. L-Histidinol + NAD+ <=> L-Histidinal + NADH + H+ (R03012, EC 1.1.1.23). Catalysed by histidinol dehydrogenase: hisD (HH213_10345).
(10) L-Histidinal <=> L-Histidine. L-Histidinal + H2O + NAD+ <=> L-Histidine + NADH + H+ (R01163, EC 1.1.1.23). Catalysed by histidinol dehydrogenase: hisD.

[Glycolysis (Embden-Meyerhof pathway), glucose => pyruvate (module M00001, complete in this genome)]
(1) alpha-D-Glucose <=> alpha-D-Glucose 6-phosphate. ATP + alpha-D-Glucose <=> ADP + alpha-D-Glucose 6-phosphate (R01786, EC 2.7.1.2). Catalysed by glucokinase: HH213_05175, HH213_17675, glk (HH213_19250).
(2) alpha-D-Glucose 6-phosphate <=> D-Fructose 6-phosphate. Reaction R13199 (pgi), as in step 9 of module M00004.
(3) D-Fructose 6-phosphate <=> D-Fructose 1,6-bisphosphate. ATP + D-Fructose 6-phosphate <=> ADP + D-Fructose 1,6-bisphosphate (R00756, EC 2.7.1.11). Catalysed by ATP-dependent phosphofructokinase / diphosphate-dependent phosphofructokinase: HH213_07865.
(4) D-Fructose 1,6-bisphosphate <=> Glycerone phosphate + D-Glyceraldehyde 3-phosphate (R01068, EC 4.1.2.13). Catalysed by fructose-bisphosphate aldolase, class II: HH213_07735.
